# Microbial metabolism in diverse environments - Granulicella sp. WH15 (part 1 of 2)
KEGG pathway grw01120
Organism: Granulicella sp. WH15 (Prokaryotes > Bacteria > Acidobacteriota > Granulicella)
Derived from the reference map by orthology, which does not show that the pathway is active here.
Class: Pathway map

Pentose phosphate pathway (Pentose phosphate cycle) (module M00004, complete in this genome)
1. beta-D-Glucose 6-phosphate <=> D-Glucono-1,5-lactone 6-phosphate. beta-D-Glucose 6-phosphate + NADP+ <=> D-Glucono-1,5-lactone 6-phosphate + NADPH + H+ (R02736, EC 1.1.1.363, 1.1.1.49). Catalysed by glucose-6-phosphate 1-dehydrogenase: zwf (FTO74_01595), zwf (FTO74_18200). Alternatively: beta-D-Glucose 6-phosphate + NAD+ <=> D-Glucono-1,5-lactone 6-phosphate + NADH + H+ (R10907, EC 1.1.1.363). Catalysed by glucose-6-phosphate 1-dehydrogenase: zwf.
2. D-Glucono-1,5-lactone 6-phosphate <=> 6-Phospho-D-gluconate. D-Glucono-1,5-lactone 6-phosphate + H2O <=> 6-Phospho-D-gluconate (R02035, EC 3.1.1.31). Catalysed by 6-phosphogluconolactonase: pgl (FTO74_18195); 6-phosphogluconolactonase: FTO74_07485, FTO74_07495, FTO74_11730, FTO74_18080.
3. 6-Phospho-D-gluconate <=> D-Ribulose 5-phosphate. 6-Phospho-D-gluconate + NADP+ <=> D-Ribulose 5-phosphate + CO2 + NADPH + H+ (R01528, EC 1.1.1.44). Catalysed by 6-phosphogluconate dehydrogenase: gnd (FTO74_01500), gnd (FTO74_18205). Alternatively: 6-Phospho-D-gluconate + NAD+ <=> D-Ribulose 5-phosphate + CO2 + NADH + H+ (R10221, EC 1.1.1.343). Catalysed by 6-phosphogluconate dehydrogenase: gnd.
4. D-Ribulose 5-phosphate <=> D-Xylulose 5-phosphate (R01529, EC 5.1.3.1). Catalysed by ribulose-phosphate 3-epimerase: FTO74_17075.
5. From the product of step 3: D-Ribulose 5-phosphate <=> D-Ribose 5-phosphate. D-Ribose 5-phosphate <=> D-Ribulose 5-phosphate (R01056, EC 5.3.1.6). Catalysed by ribose 5-phosphate isomerase A: rpiA (FTO74_16140); ribose 5-phosphate isomerase B: rpiB (FTO74_18220).
6. D-Ribose 5-phosphate + D-Xylulose 5-phosphate <=> Sedoheptulose 7-phosphate + D-Glyceraldehyde 3-phosphate. Sedoheptulose 7-phosphate + D-Glyceraldehyde 3-phosphate <=> D-Ribose 5-phosphate + D-Xylulose 5-phosphate (R01641, EC 2.2.1.1). Catalysed by transketolase: FTO74_06295, FTO74_06300, FTO74_13190, tkt (FTO74_18225).
7. Sedoheptulose 7-phosphate + D-Glyceraldehyde 3-phosphate <=> D-Erythrose 4-phosphate + D-Fructose 6-phosphate (R08575, EC 2.2.1.2). Catalysed by transaldolase: FTO74_00450, tal (FTO74_09695).
8. D-Erythrose 4-phosphate + D-Xylulose 5-phosphate <=> D-Fructose 6-phosphate + D-Glyceraldehyde 3-phosphate. D-Fructose 6-phosphate + D-Glyceraldehyde 3-phosphate <=> D-Erythrose 4-phosphate + D-Xylulose 5-phosphate (R01067, EC 2.2.1.1). Catalysed by transketolase: FTO74_06295, FTO74_06300, FTO74_13190, tkt.
9. D-Fructose 6-phosphate <=> alpha-D-Glucose 6-phosphate. alpha-D-Glucose 6-phosphate <=> D-Fructose 6-phosphate (R13199, EC 5.3.1.9). Catalysed by glucose-6-phosphate isomerase: FTO74_12185.
10. alpha-D-Glucose 6-phosphate <=> beta-D-Glucose 6-phosphate (R02739, EC 5.1.3.15, 5.3.1.9). Catalysed by glucose-6-phosphate 1-epimerase: FTO74_18855; glucose-6-phosphate isomerase: FTO74_12185.

Methylcitrate cycle (module M00982, complete in this genome)
1. Oxaloacetate + Propanoyl-CoA <=> 2-Methylcitrate. 2-Methylcitrate + CoA <=> Propanoyl-CoA + Oxaloacetate + H2O (R00931, EC 2.3.3.5). Catalysed by 2-methylcitrate synthase: prpC (FTO74_17160), FTO74_17190.
2. 2-Methylcitrate <=> 2-Methyl-trans-aconitate. Reaction R11263. No gene is listed for this step.
3. 2-Methyl-trans-aconitate <=> (Z)-But-2-ene-1,2,3-tricarboxylate. Reaction R11264. No gene is listed for this step.
- Alternative to steps 2-3: 2-Methylcitrate <=> (Z)-But-2-ene-1,2,3-tricarboxylate. 2-Methylcitrate <=> (Z)-But-2-ene-1,2,3-tricarboxylate + H2O (R04424, EC 4.2.1.79). Catalysed by 2-methylcitrate dehydratase: FTO74_17155.
4. (Z)-But-2-ene-1,2,3-tricarboxylate <=> (2S,3R)-3-Hydroxybutane-1,2,3-tricarboxylate. (2S,3R)-3-Hydroxybutane-1,2,3-tricarboxylate <=> (Z)-But-2-ene-1,2,3-tricarboxylate + H2O (R04425, EC 4.2.1.99). Catalysed by aconitate hydratase A / 2-methylisocitrate dehydratase: FTO74_00765.
5. (2S,3R)-3-Hydroxybutane-1,2,3-tricarboxylate <=> Succinate. (2S,3R)-3-Hydroxybutane-1,2,3-tricarboxylate <=> Pyruvate + Succinate (R00409, EC 4.1.3.30). Catalysed by methylisocitrate lyase: prpB (FTO74_17165).
6. Succinate <=> Fumarate. Quinone + Succinate <=> Hydroquinone + Fumarate (R02164, EC 1.3.5.1). Catalysed by succinate dehydrogenase flavoprotein subunit: sdhA (FTO74_12275); succinate dehydrogenase iron-sulfur subunit: sdhB (FTO74_12280); succinate dehydrogenase cytochrome b subunit: FTO74_12270.
7. Fumarate <=> (S)-Malate. (S)-Malate <=> Fumarate + H2O (R01082, EC 4.2.1.2). Catalysed by fumarate hydratase, class I: FTO74_03200; fumarate hydratase, class II: fumC (FTO74_09570).
8. (S)-Malate <=> Oxaloacetate. (S)-Malate + NAD+ <=> Oxaloacetate + NADH + H+ (R00342, EC 1.1.1.37). Catalysed by malate dehydrogenase: mdh (FTO74_12300).

Reductive pentose phosphate cycle (Calvin cycle) (module M00165, partly present)
1. CO2 + D-Ribulose 1,5-bisphosphate <=> 3-Phospho-D-glycerate. Reaction R00024. No gene is listed for this step.
2. 3-Phospho-D-glycerate <=> 3-Phospho-D-glyceroyl phosphate. ATP + 3-Phospho-D-glycerate <=> ADP + 3-Phospho-D-glyceroyl phosphate (R01512, EC 2.7.2.3). Catalysed by phosphoglycerate kinase: FTO74_16610.
3. 3-Phospho-D-glyceroyl phosphate <=> D-Glyceraldehyde 3-phosphate. D-Glyceraldehyde 3-phosphate + Orthophosphate + NAD+ <=> 3-Phospho-D-glyceroyl phosphate + NADH + H+ (R01061, EC 1.2.1.12). Catalysed by glyceraldehyde 3-phosphate dehydrogenase (phosphorylating): gap (FTO74_16595).
4. D-Glyceraldehyde 3-phosphate <=> Glycerone phosphate (R01015, EC 5.3.1.1). Catalysed by triosephosphate isomerase (TIM): FTO74_16615.
5. D-Glyceraldehyde 3-phosphate + Glycerone phosphate <=> D-Fructose 1,6-bisphosphate. Reaction R01068. No gene is listed for this step.
6. D-Fructose 1,6-bisphosphate <=> D-Fructose 6-phosphate. D-Fructose 1,6-bisphosphate + H2O <=> D-Fructose 6-phosphate + Orthophosphate (R00762, EC 3.1.3.11). Catalysed by fructose-1,6-bisphosphatase I: FTO74_15360.
7. D-Fructose 6-phosphate + D-Glyceraldehyde 3-phosphate <=> D-Erythrose 4-phosphate + D-Xylulose 5-phosphate. Reaction R01067 (FTO74_06295, FTO74_06300, FTO74_13190, tkt), as in step 8 of module M00004.
8. D-Erythrose 4-phosphate + Glycerone phosphate <=> Sedoheptulose 1,7-bisphosphate. Reaction R01829. No gene is listed for this step.
9. From the product of step 7: D-Erythrose 4-phosphate + D-Fructose 6-phosphate <=> Sedoheptulose 7-phosphate + D-Glyceraldehyde 3-phosphate. Reaction R08575 (FTO74_00450, tal), as in step 7 of module M00004.
10. From the product of step 8: Sedoheptulose 1,7-bisphosphate <=> Sedoheptulose 7-phosphate. Reaction R01845. No gene is listed for this step.
11. Sedoheptulose 7-phosphate + D-Glyceraldehyde 3-phosphate <=> D-Ribose 5-phosphate + D-Xylulose 5-phosphate. Reaction R01641 (FTO74_06295, FTO74_06300, FTO74_13190, tkt), as in step 6 of module M00004.
12. D-Ribose 5-phosphate <=> D-Ribulose 5-phosphate. Reaction R01056 (rpiA, rpiB), as in step 5 of module M00004.
13. From the product of step 11: D-Xylulose 5-phosphate <=> D-Ribulose 5-phosphate. Reaction R01529 (FTO74_17075), as in step 4 of module M00004.
14. D-Ribulose 5-phosphate <=> D-Ribulose 1,5-bisphosphate. Reaction R01523. No gene is listed for this step.

Formaldehyde assimilation, serine pathway (module M00346, partly present)
1. Glycine <=> L-Serine. 5,10-Methylenetetrahydrofolate + Glycine + H2O <=> Tetrahydrofolate + L-Serine (R00945, EC 2.1.2.1). Catalysed by glycine hydroxymethyltransferase: FTO74_00180.
2. L-Serine <=> Hydroxypyruvate. Reaction R00588. No gene is listed for this step.
3. Hydroxypyruvate <=> D-Glycerate. Reaction R01388. No gene is listed for this step.
4. D-Glycerate <=> 2-Phospho-D-glycerate. D-Glycerate + ATP <=> 2-Phospho-D-glycerate + ADP (R08572, EC 2.7.1.165). Catalysed by glycerate 2-kinase: FTO74_01835.
5. 2-Phospho-D-glycerate <=> Phosphoenolpyruvate. 2-Phospho-D-glycerate <=> Phosphoenolpyruvate + H2O (R00658, EC 4.2.1.11). Catalysed by enolase 1/2/3: eno (FTO74_08890).
6. Phosphoenolpyruvate <=> Oxaloacetate. Orthophosphate + Oxaloacetate <=> H2O + Phosphoenolpyruvate + CO2 (R00345, EC 4.1.1.31). Catalysed by phosphoenolpyruvate carboxylase: FTO74_01255.
7. Oxaloacetate <=> (S)-Malate. Reaction R00342 (mdh), as in step 8 of module M00982.
8. (S)-Malate <=> L-Malyl-CoA. Reaction R01256. No gene is listed for this step.
9. L-Malyl-CoA <=> Glyoxylate. Reaction R00473. No gene is listed for this step.
10. Glyoxylate <=> Glycine. Reaction R00588. No gene is listed for this step.

Semi-phosphorylative Entner-Doudoroff pathway, gluconate => glycerate-3P (module M00308, partly present)
1. D-Gluconic acid <=> 2-Dehydro-3-deoxy-D-gluconate. Reaction R01538. No gene is listed for this step.
2. 2-Dehydro-3-deoxy-D-gluconate <=> 2-Dehydro-3-deoxy-6-phospho-D-gluconate. ATP + 2-Dehydro-3-deoxy-D-gluconate <=> ADP + 2-Dehydro-3-deoxy-6-phospho-D-gluconate (R01541, EC 2.7.1.45). Catalysed by 2-dehydro-3-deoxygluconokinase: FTO74_11110.
3. 2-Dehydro-3-deoxy-6-phospho-D-gluconate <=> D-Glyceraldehyde 3-phosphate + Pyruvate (R05605, EC 4.1.2.14). Catalysed by 2-dehydro-3-deoxyphosphogluconate aldolase / (4S)-4-hydroxy-2-oxoglutarate aldolase: eda (FTO74_11105).
4. D-Glyceraldehyde 3-phosphate <=> 3-Phospho-D-glyceroyl phosphate. Reaction R01061 (gap), as in step 3 of module M00165.
5. 3-Phospho-D-glyceroyl phosphate <=> 3-Phospho-D-glycerate. Reaction R01512 (FTO74_16610), as in step 2 of module M00165.

Further reactions
- Acetyl-CoA <=> Malonyl-CoA. ATP + Acetyl-CoA + HCO3- <=> ADP + Orthophosphate + Malonyl-CoA (R00742, EC 6.4.1.2). Catalysed by acetyl-CoA carboxylase, biotin carboxylase subunit: accC (FTO74_07020); acetyl-CoA carboxylase carboxyl transferase subunit alpha: FTO74_09320; acetyl-CoA carboxylase carboxyl transferase subunit beta: FTO74_19005; acetyl-CoA carboxylase biotin carboxyl carrier protein: accB (FTO74_07015).
- Propanoyl-CoA <=> (S)-Methylmalonyl-CoA. ATP + Propanoyl-CoA + HCO3- <=> ADP + Orthophosphate + (S)-Methylmalonyl-CoA (R01859, EC 6.4.1.3). Catalysed by propionyl-CoA carboxylase beta subunit: FTO74_03115.
- (S)-Methylmalonyl-CoA <=> (R)-Methylmalonyl-CoA. (R)-Methylmalonyl-CoA <=> (S)-Methylmalonyl-CoA (R02765, EC 5.1.99.1). Catalysed by methylmalonyl-CoA/ethylmalonyl-CoA epimerase: mce (FTO74_10885).
- (S)-3-Hydroxybutanoyl-CoA <=> Acetoacetyl-CoA. (S)-3-Hydroxybutanoyl-CoA + NAD+ <=> Acetoacetyl-CoA + NADH + H+ (R01975, EC 1.1.1.35). Catalysed by 3-hydroxyacyl-CoA dehydrogenase: FTO74_07675.
- Acetoacetyl-CoA <=> Acetyl-CoA. 2 Acetyl-CoA <=> CoA + Acetoacetyl-CoA (R00238, EC 2.3.1.16, 2.3.1.9). Catalysed by acetyl-CoA C-acetyltransferase: FTO74_17120; acetyl-CoA acyltransferase: FTO74_07680.
- Catechol <=> 2-Hydroxymuconate semialdehyde. Catechol + Oxygen <=> 2-Hydroxymuconate semialdehyde (R00816, EC 1.13.11.2). Catalysed by catechol 2,3-dioxygenase: FTO74_01075.
- 4-Methylcatechol <=> 2-Hydroxy-5-methyl-cis,cis-muconic semialdehyde. 4-Methylcatechol + Oxygen <=> 2-Hydroxy-5-methyl-cis,cis-muconic semialdehyde (R05295, EC 1.13.11.2). Catalysed by catechol 2,3-dioxygenase: FTO74_01075.
- Succinate <=> Succinyl-CoA. ATP + Succinate + CoA <=> ADP + Orthophosphate + Succinyl-CoA (R00405, EC 6.2.1.5). Catalysed by succinyl-CoA synthetase alpha subunit: sucD (FTO74_17445); succinyl-CoA synthetase beta subunit: sucC (FTO74_17450).
- Isocitrate <=> cis-Aconitate. Isocitrate <=> cis-Aconitate + H2O (R01900, EC 4.2.1.3). Catalysed by aconitate hydratase A / 2-methylisocitrate dehydratase: FTO74_00765.
- cis-Aconitate <=> Citrate. Citrate <=> cis-Aconitate + H2O (R01325, EC 4.2.1.3). Catalysed by aconitate hydratase A / 2-methylisocitrate dehydratase: FTO74_00765.
- (2S)-Ethylmalonyl-CoA <=> (2R)-Ethylmalonyl-CoA (R09979, EC 5.1.99.1). Catalysed by methylmalonyl-CoA/ethylmalonyl-CoA epimerase: mce.
- Oxaloacetate + Acetyl-CoA <=> Citrate. Citrate + CoA <=> Acetyl-CoA + H2O + Oxaloacetate (R00351, EC 2.3.3.5). Catalysed by 2-methylcitrate synthase: prpC, FTO74_17190.
- 2-Oxoglutarate <=> L-Glutamate. L-Glutamate + NADP+ + H2O <=> 2-Oxoglutarate + Ammonia + NADPH + H+ (R00248, EC 1.4.1.3). Catalysed by glutamate dehydrogenase (NAD(P)+): FTO74_18025.
- 5-Oxopentanoate <=> Glutarate. 5-Oxopentanoate + NAD+ + H2O <=> Glutarate + NADH + H+ (R02401, EC 1.2.1.20). Catalysed by succinate-semialdehyde dehydrogenase / glutarate-semialdehyde dehydrogenase: FTO74_13565.
- p-Tolualdehyde <=> Toluate. p-Tolualdehyde + NADP+ + H2O <=> Toluate + NADPH + H+ (R05289, EC 1.2.1.28). Catalysed by benzaldehyde dehydrogenase (NAD): FTO74_10020.
- 2-Methylbenzaldehyde <=> o-Toluate. 2-Methylbenzaldehyde + NADP+ + H2O <=> o-Toluate + NADPH + H+ (R05663, EC 1.2.1.28). Catalysed by benzaldehyde dehydrogenase (NAD): FTO74_10020.
- 3-Methylbenzaldehyde <=> m-Methylbenzoate. 3-Methylbenzaldehyde + NADP+ + H2O <=> m-Methylbenzoate + NADPH + H+ (R05664, EC 1.2.1.28). Catalysed by benzaldehyde dehydrogenase (NAD): FTO74_10020.
- (3S)-3-Hydroxyadipyl-CoA <=> 3-Oxoadipyl-CoA. (3S)-3-Hydroxyadipyl-CoA + NAD+ <=> 3-Oxoadipyl-CoA + NADH + H+ (R06941, EC 1.1.1.157). Catalysed by 3-hydroxybutyryl-CoA dehydrogenase: FTO74_06760, FTO74_18000.
- 3-Oxoadipyl-CoA <=> Succinyl-CoA. Succinyl-CoA + Acetyl-CoA <=> CoA + 3-Oxoadipyl-CoA (R00829, EC 2.3.1.16). Catalysed by acetyl-CoA acyltransferase: FTO74_07680.
- Acetate <=> Acetyl phosphate. ATP + Acetate <=> ADP + Acetyl phosphate (R00315, EC 2.7.2.1). Catalysed by acetate kinase: FTO74_07985.
- Acetate <=> Acetyl-CoA. ATP + Acetate + CoA <=> AMP + Diphosphate + Acetyl-CoA (R00235, EC 6.2.1.1). Catalysed by acetyl-CoA synthetase: acs (FTO74_02385).
- Formate + Tetrahydrofolate <=> 10-Formyltetrahydrofolate. Tetrahydrofolate + Formate + ATP <=> ADP + Orthophosphate + 10-Formyltetrahydrofolate (R00943, EC 6.3.4.3). Catalysed by formate--tetrahydrofolate ligase: FTO74_09060.
- 10-Formyltetrahydrofolate <=> 5,10-Methenyltetrahydrofolate. 5,10-Methenyltetrahydrofolate + H2O <=> 10-Formyltetrahydrofolate + H+ (R01655, EC 3.5.4.9). Catalysed by methylenetetrahydrofolate dehydrogenase (NADP+) / methenyltetrahydrofolate cyclohydrolase: FTO74_01210.
- 5,10-Methenyltetrahydrofolate <=> 5,10-Methylenetetrahydrofolate. 5,10-Methylenetetrahydrofolate + NADP+ <=> 5,10-Methenyltetrahydrofolate + NADPH (R01220, EC 1.5.1.5). Catalysed by methylenetetrahydrofolate dehydrogenase (NADP+) / methenyltetrahydrofolate cyclohydrolase: FTO74_01210.
- 5,10-Methylenetetrahydrofolate <=> 5-Methyltetrahydrofolate. 5-Methyltetrahydrofolate + NAD+ <=> 5,10-Methylenetetrahydrofolate + NADH + H+ (R07168, EC 1.5.1.54). Catalysed by methionine synthase / methylenetetrahydrofolate reductase (NADH): FTO74_13325.
- (2R)-3-Sulfolactate <=> 3-Sulfopyruvate. (2R)-3-Sulfolactate + NAD+ <=> 3-Sulfopyruvate + NADH + H+ (R07136, EC 1.1.1.37). Catalysed by malate dehydrogenase: mdh.
- D-Galactonate <=> 2-Dehydro-3-deoxy-D-galactonate. D-Galactonate <=> 2-Dehydro-3-deoxy-D-galactonate + H2O (R03033, EC 4.2.1.6). Catalysed by galactonate dehydratase: FTO74_06440, FTO74_17575.
- L-Aspartate <=> 4-Phospho-L-aspartate. ATP + L-Aspartate <=> ADP + 4-Phospho-L-aspartate (R00480, EC 2.7.2.4). Catalysed by aspartate kinase: lysC (FTO74_03360).
- 4-Phospho-L-aspartate <=> L-Aspartate 4-semialdehyde. L-Aspartate 4-semialdehyde + Orthophosphate + NADP+ <=> 4-Phospho-L-aspartate + NADPH + H+ (R02291, EC 1.2.1.11). Catalysed by aspartate-semialdehyde dehydrogenase: asd (FTO74_03365), FTO74_10860.
- L-Ribulose 5-phosphate <=> D-Xylulose 5-phosphate (R05850, EC 5.1.3.4). Catalysed by L-ribulose-5-phosphate 4-epimerase: FTO74_06865.
- D-Galacturonate <=> D-Tagaturonate (R01983, EC 5.3.1.12). Catalysed by glucuronate isomerase: uxaC (FTO74_11145).
- 3-Oxopropanoate <=> Acetyl-CoA. 3-Oxopropanoate + CoA + NAD+ <=> Acetyl-CoA + CO2 + NADH + H+ (R00705, EC 1.2.1.18, 1.2.1.27). Catalysed by malonate-semialdehyde dehydrogenase (acetylating) / methylmalonate-semialdehyde dehydrogenase: FTO74_13185.
- 3-Oxopropanoate <=> Acetyl-CoA. 3-Oxopropanoate + CoA + NADP+ <=> Acetyl-CoA + CO2 + NADPH + H+ (R00706, EC 1.2.1.18). Catalysed by malonate-semialdehyde dehydrogenase (acetylating) / methylmalonate-semialdehyde dehydrogenase: FTO74_13185.
- Sulfite <=> Hydrogen sulfide. Hydrogen sulfide + 3 NADP+ + 3 H2O <=> Sulfite + 3 NADPH + 3 H+ (R00858, EC 1.8.1.2). Catalysed by sulfite reductase (NADPH) flavoprotein alpha-component: FTO74_11255.
- Sulfite <=> Hydrogen sulfide. Hydrogen sulfide + 6 Oxidized ferredoxin + 3 H2O <=> Sulfite + 6 Reduced ferredoxin + 6 H+ (R00859, EC 1.8.7.1). Catalysed by sulfite reductase (ferredoxin): FTO74_10430.
- Benzaldehyde <=> Benzoate. Benzaldehyde + NAD+ + H2O <=> Benzoate + NADH + H+ (R01419, EC 1.2.1.28). Catalysed by benzaldehyde dehydrogenase (NAD): FTO74_10020.
- Acetaldehyde <=> Acetate. Acetaldehyde + NAD+ + H2O <=> Acetate + NADH + H+ (R00710, EC 1.2.1.3). Catalysed by aldehyde dehydrogenase (NAD+): FTO74_09940.
- Glycolate <=> Glyoxylate. Glycolate + Oxygen <=> Glyoxylate + Hydrogen peroxide (R00475, EC 1.1.3.15). Catalysed by glycolate dehydrogenase FAD-linked subunit: FTO74_07770; glycolate dehydrogenase FAD-binding subunit: FTO74_07775; glycolate dehydrogenase iron-sulfur subunit: FTO74_07780.
- Glycolate <=> Glyoxylate. Glycolate + Acceptor <=> Glyoxylate + Reduced acceptor (R00476, EC 1.1.99.14). Catalysed by glycolate dehydrogenase FAD-linked subunit: FTO74_07770; glycolate dehydrogenase FAD-binding subunit: FTO74_07775; glycolate dehydrogenase iron-sulfur subunit: FTO74_07780.
- (S)-Malate <=> Glyoxylate. (S)-Malate + CoA <=> Acetyl-CoA + H2O + Glyoxylate (R00472, EC 2.3.3.9). Catalysed by malate synthase: aceB (FTO74_07755).
- Pyruvate <=> Phosphoenolpyruvate. ATP + Pyruvate <=> ADP + Phosphoenolpyruvate (R00200, EC 2.7.1.40). Catalysed by pyruvate kinase: pyk (FTO74_15605).
- Pyruvate <=> Acetyl-CoA. Pyruvate + CoA + NAD+ <=> Acetyl-CoA + CO2 + NADH + H+ (R00209, EC 1.2.1.104). Catalysed by pyruvate dehydrogenase E1 component: aceE (FTO74_06840); dihydrolipoyl dehydrogenase: lpdA (FTO74_00050); pyruvate dehydrogenase E2 component (dihydrolipoyllysine-residue acetyltransferase): FTO74_00065.
- Pyruvate + Succinate semialdehyde <=> 2,4-Dihydroxyhept-2-enedioate. Succinate semialdehyde + Pyruvate <=> 2,4-Dihydroxyhept-2-enedioate (R01647, EC 4.1.2.52). Catalysed by 4-hydroxy-2-oxoheptanedioate aldolase: FTO74_06210.
- Succinate semialdehyde <=> Succinate. Succinate semialdehyde + NAD+ + H2O <=> Succinate + NADH + H+ (R00713, EC 1.2.1.16). Catalysed by succinate-semialdehyde dehydrogenase / glutarate-semialdehyde dehydrogenase: FTO74_13565.
- Succinate semialdehyde <=> Succinate. Succinate semialdehyde + NADP+ + H2O <=> Succinate + NADPH + H+ (R00714, EC 1.2.1.16, 1.2.1.79). Catalysed by succinate-semialdehyde dehydrogenase / glutarate-semialdehyde dehydrogenase: FTO74_13565.
- (S)-3-Hydroxybutanoyl-CoA <=> Acetoacetyl-CoA. (S)-3-Hydroxybutanoyl-CoA + NADP+ <=> Acetoacetyl-CoA + NADPH + H+ (R01976, EC 1.1.1.157). Catalysed by 3-hydroxybutyryl-CoA dehydrogenase: FTO74_06760, FTO74_18000.
- Oxaloacetate <=> Phosphoenolpyruvate. GTP + Oxaloacetate <=> GDP + Phosphoenolpyruvate + CO2 (R00431, EC 4.1.1.32). Catalysed by phosphoenolpyruvate carboxykinase (GTP): FTO74_15560.
- Oxaloacetate <=> Phosphoenolpyruvate. ITP + Oxaloacetate <=> IDP + Phosphoenolpyruvate + CO2 (R00726, EC 4.1.1.32). Catalysed by phosphoenolpyruvate carboxykinase (GTP): FTO74_15560.
- L-Glutamate <=> L-Glutamine. 2 L-Glutamate + 2 Oxidized ferredoxin <=> L-Glutamine + 2-Oxoglutarate + 2 Reduced ferredoxin + 2 H+ (R00021, EC 1.4.7.1). Catalysed by glutamate synthase (ferredoxin): FTO74_06975.
- L-Glutamate <=> 2-Oxoglutarate. L-Glutamate + NAD+ + H2O <=> 2-Oxoglutarate + Ammonia + NADH + H+ (R00243, EC 1.4.1.3). Catalysed by glutamate dehydrogenase (NAD(P)+): FTO74_18025.
- 2-Oxoglutarate <=> Succinyl-CoA. 2-Oxoglutarate + CoA + NAD+ <=> Succinyl-CoA + CO2 + NADH + H+ (R08549, EC 1.2.1.105). Catalysed by 2-oxoglutarate dehydrogenase E1 component: FTO74_15575; dihydrolipoyl dehydrogenase: lpdA.
- L-Glutamate <=> L-Glutamyl-tRNA(Glu). tRNA(Glu) + L-Glutamate + ATP <=> L-Glutamyl-tRNA(Glu) + Diphosphate + AMP (R05578, EC 6.1.1.17). Catalysed by glutamyl-tRNA synthetase: FTO74_15395.
- L-Glutamyl-tRNA(Glu) <=> (S)-4-Amino-5-oxopentanoate. L-Glutamyl-tRNA(Glu) + NADPH + H+ <=> (S)-4-Amino-5-oxopentanoate + tRNA(Glu) + NADP+ (R04109, EC 1.2.1.70). Catalysed by glutamyl-tRNA reductase: FTO74_09405.
- (S)-4-Amino-5-oxopentanoate <=> 5-Aminolevulinate. 5-Aminolevulinate <=> (S)-4-Amino-5-oxopentanoate (R02272, EC 5.4.3.8). Catalysed by glutamate-1-semialdehyde 2,1-aminomutase: hemL (FTO74_01145).
- 5-Aminolevulinate <=> Porphobilinogen. 2 5-Aminolevulinate <=> Porphobilinogen + 2 H2O (R00036, EC 4.2.1.24). Catalysed by porphobilinogen synthase: hemB (FTO74_00040).
- Porphobilinogen <=> Hydroxymethylbilane. 4 Porphobilinogen + H2O <=> Hydroxymethylbilane + 4 Ammonia (R00084, EC 2.5.1.61). Catalysed by hydroxymethylbilane synthase: hemC (FTO74_09400).
- Hydroxymethylbilane <=> Uroporphyrinogen III. Hydroxymethylbilane <=> Uroporphyrinogen III + H2O (R03165, EC 4.2.1.75). Catalysed by uroporphyrinogen-III synthase: FTO74_08795.
- Uroporphyrinogen III <=> Precorrin 2. 2 S-Adenosyl-L-methionine + Uroporphyrinogen III <=> 2 S-Adenosyl-L-homocysteine + Precorrin 2 (R03194, EC 2.1.1.107). Catalysed by uroporphyrin-III C-methyltransferase: cobA (FTO74_10440).
- Isocitrate <=> 2-Oxoglutarate. Isocitrate + NAD+ <=> 2-Oxoglutarate + CO2 + NADH + H+ (R00709, EC 1.1.1.41). Catalysed by isocitrate dehydrogenase (NAD+): FTO74_03380.
- 3-Phospho-D-glycerate <=> 3-Phosphonooxypyruvate. 3-Phospho-D-glycerate + NAD+ <=> 3-Phosphonooxypyruvate + NADH + H+ (R01513, EC 1.1.1.95). Catalysed by D-3-phosphoglycerate dehydrogenase / 2-oxoglutarate reductase: FTO74_15680.
- D-Fructose 6-phosphate <=> D-Erythrose 4-phosphate. D-Fructose 6-phosphate + Orthophosphate <=> Acetyl phosphate + D-Erythrose 4-phosphate + H2O (R00761, EC 4.1.2.22). Catalysed by xylulose-5-phosphate/fructose-6-phosphate phosphoketolase: FTO74_07990.
